MetaCyc:neoxanthin biosynthesis in an organism or community that the file does not name
Subsystem of Model Exported from COBRA Toolbox (emilpaulitz/PCM), a genome-scale metabolic model of an organism or community that the file does not name. It holds 6 reactions and 2 genes.

reaction | equation | compartment | EC | gene rule | PMID
violaxanthin-neoxanthin isomerase (epoxide-opening) | Violaxanthin + 0.447201 prot_standard -> neoxanthin | chloroplast | 5.3.99.9 | - | -
violaxanthin-neoxanthin isomerase (epoxide-opening) (reversible) | neoxanthin + 0.447201 prot_standard -> Violaxanthin | chloroplast | 5.3.99.9 | - | -
rxn04758 | neoxanthin + 7.73132 prot_G01173 -> 9'-cis-Neoxanthin | chloroplast | 1.14.15.24 | ATN13_4G32730 | -
R06949 (reversible) | 9'-cis-Neoxanthin + 7.73132 prot_G01173 -> neoxanthin | chloroplast | 1.14.15.24 | ATN13_4G32730 | -
rxn04758 | neoxanthin + 0.457422 prot_G01418 -> 9'-cis-Neoxanthin | chloroplast | 1.14.15.24 | ATN13_5G51690 | -
R06949 (reversible) | 9'-cis-Neoxanthin + 0.457422 prot_G01418 -> neoxanthin | chloroplast | 1.14.15.24 | ATN13_5G51690 | -